16bestgem Ectocarpus sp6 SP: 5-oxo-L-proline metabolism
Organism: Ectocarpus
5 reactions and 12 genes.

1. RXN-19022
   γ-L-glutamyl 5-phosphate -> 5-oxo-L-proline + phosphate + H+  (cytosol)

2. 5-Oxoproline amidohydrolase (ATP-hydrolysing)
   ATP + 5-oxo-L-proline + 2 H2O -> H+ + L-glutamate + phosphate + ADP  (cytosol)
   Genes: (Ecto_sp6_S_contig29_8582_1) or (Ecto_sp6_S_contig4_11388_1) or (Ecto_sp6_S_contig61_14947_1) or (Ecto_sp6_S_contig104_961_1) or (Ecto_sp6_S_contig65_15387_1)

3. glutaminyl-peptide cyclotransferase
   a [protein] with an N-terminal L-glutamine -> a [protein] with an N-terminal 5-oxo-L-proline + ammonium  (cytosol)
   Genes: (Ecto_sp6_S_contig32_9665_1) or (Ecto_sp6_S_contig21_6606_1)

4. 5-oxoprolyl-peptidase
   a [protein] with an N-terminal 5-oxo-L-proline + H2O -> 5-oxo-L-proline + a peptide  (cytosol)
   Genes: (Ecto_sp6_S_contig5_13268_1) or (Ecto_sp6_S_contig5_13269_1) or (Ecto_sp6_S_contig5_13265_1) or (Ecto_sp6_S_contig37_10798_1 and Ecto_sp6_S_contig213_6688_1) or (Ecto_sp6_S_contig5_13268_1 and Ecto_sp6_S_contig5_13265_1 and Ecto_sp6_S_contig5_13269_1) or (Ecto_sp6_S_contig5_13265_1 and Ecto_sp6_S_contig5_13269_1)

5. RXN-19146
   a [protein] with an N-terminal L-glutamate -> a [protein] with an N-terminal 5-oxo-L-proline + H2O  (cytosol)

Genes: Ecto_sp6_S_contig29_8582_1, Ecto_sp6_S_contig4_11388_1, Ecto_sp6_S_contig61_14947_1, Ecto_sp6_S_contig104_961_1, Ecto_sp6_S_contig65_15387_1, Ecto_sp6_S_contig5_13268_1, Ecto_sp6_S_contig5_13269_1, Ecto_sp6_S_contig5_13265_1, Ecto_sp6_S_contig37_10798_1, Ecto_sp6_S_contig213_6688_1, Ecto_sp6_S_contig32_9665_1, Ecto_sp6_S_contig21_6606_1